A KEGG organism pathway
Organism: Amycolatopsis sp. CA-230715 (Prokaryotes > Bacteria > Actinomycetota > Amycolatopsis)
Derived from the reference map by orthology, which does not show that the pathway is active here.
Only part of this genome's gene assignments is listed here.

## Reaction sequence 1 (genes listed for only part of it)
Step 1: Cob(II)yrinate a,c diamide => Adenosyl cobyrinate a,c diamide. 2 ATP + 2 Cob(II)yrinate a,c diamide + [Reduced NADPH---hemoprotein reductase] <=> 2 Triphosphate + 2 Adenosyl cobyrinate a,c diamide + [Oxidized NADPH---hemoprotein reductase] (R12184, EC 2.5.1.17). Catalysed by cob(I)alamin adenosyltransferase: btuR (HUW46_01742).
Step 2: Adenosyl cobyrinate a,c diamide => Adenosyl cobyrinate hexaamide. Adenosyl cobyrinate a,c diamide + 4 L-Glutamine + 4 ATP + 4 H2O <=> Adenosyl cobyrinate hexaamide + 4 L-Glutamate + 4 Orthophosphate + 4 ADP (R05225, EC 6.3.5.10). Catalysed by adenosylcobyric acid synthase: cobQ_1 (HUW46_01734).
Step 3: Adenosyl cobyrinate hexaamide => Adenosyl cobinamide. ATP + Adenosyl cobyrinate hexaamide + (R)-1-Aminopropan-2-ol <=> ADP + Orthophosphate + Adenosyl cobinamide (R07302, EC 6.3.1.10). Catalysed by adenosylcobinamide-phosphate synthase: cobD_1 (HUW46_01735), cobD_2 (HUW46_02517).
Step 4: Adenosyl cobinamide => Adenosyl cobinamide phosphate. Adenosyl cobinamide + ATP <=> Adenosyl cobinamide phosphate + ADP (R05221, EC 2.7.1.156). Catalysed by adenosylcobinamide kinase / adenosylcobinamide-phosphate guanylyltransferase: cobU (HUW46_01736). Alternatively: Adenosyl cobinamide + GTP <=> Adenosyl cobinamide phosphate + GDP (R06558, EC 2.7.1.156). Catalysed by adenosylcobinamide kinase / adenosylcobinamide-phosphate guanylyltransferase: cobU.
  Alternative to steps 3-4: Adenosyl cobyrinate hexaamide => Adenosyl cobinamide phosphate. Adenosyl cobyrinate hexaamide + D-1-Aminopropan-2-ol O-phosphate + ATP <=> Adenosyl cobinamide phosphate + ADP + Orthophosphate (R06529, EC 6.3.1.10). Catalysed by adenosylcobinamide-phosphate synthase: cobD_1, cobD_2.
Step 5: Adenosyl cobinamide phosphate => Adenosine-GDP-cobinamide. Adenosyl cobinamide phosphate + GTP <=> Adenosine-GDP-cobinamide + Diphosphate (R05222, EC 2.7.7.62). Catalysed by adenosylcobinamide kinase / adenosylcobinamide-phosphate guanylyltransferase: cobU.
Step 6: New starting compound: Dimethylbenzimidazole => N1-(5-Phospho-alpha-D-ribosyl)-5,6-dimethylbenzimidazole. Nicotinate D-ribonucleotide + Dimethylbenzimidazole <=> Nicotinate + N1-(5-Phospho-alpha-D-ribosyl)-5,6-dimethylbenzimidazole + H+ (R04148, EC 2.4.2.21). Catalysed by nicotinate-nucleotide--dimethylbenzimidazole phosphoribosyltransferase: cobT_1 (HUW46_01578), cobT_2 (HUW46_01737).
Step 7: N1-(5-Phospho-alpha-D-ribosyl)-5,6-dimethylbenzimidazole => alpha-Ribazole. Reaction R04594.
Step 8: Adenosine-GDP-cobinamide + alpha-Ribazole => Cobamide coenzyme. Cobamide coenzyme + GMP <=> Adenosine-GDP-cobinamide + alpha-Ribazole (R05223, EC 2.7.8.26). Catalysed by adenosylcobinamide-GDP ribazoletransferase: cobS_1 (HUW46_01738).

## Reaction sequence 2
Step 1: L-Glutamyl-tRNA(Glu) => (S)-4-Amino-5-oxopentanoate. L-Glutamyl-tRNA(Glu) + NADPH + H+ <=> (S)-4-Amino-5-oxopentanoate + tRNA(Glu) + NADP+ (R04109, EC 1.2.1.70). Catalysed by glutamyl-tRNA reductase: hemA (HUW46_03307).
Step 2: (S)-4-Amino-5-oxopentanoate => 5-Aminolevulinate. 5-Aminolevulinate <=> (S)-4-Amino-5-oxopentanoate (R02272, EC 5.4.3.8). Catalysed by glutamate-1-semialdehyde 2,1-aminomutase: hemL (HUW46_03296).
Step 3: 5-Aminolevulinate => Porphobilinogen. 2 5-Aminolevulinate <=> Porphobilinogen + 2 H2O (R00036, EC 4.2.1.24). Catalysed by porphobilinogen synthase: hemB (HUW46_03304).
Step 4: Porphobilinogen => Hydroxymethylbilane. 4 Porphobilinogen + H2O <=> Hydroxymethylbilane + 4 Ammonia (R00084, EC 2.5.1.61). Catalysed by hydroxymethylbilane synthase: hemC (HUW46_03306).
Step 5: Hydroxymethylbilane => Uroporphyrinogen III. Hydroxymethylbilane <=> Uroporphyrinogen III + H2O (R03165, EC 4.2.1.75). Catalysed by uroporphyrinogen III methyltransferase / synthase: cysG_1 (HUW46_03305).
Step 6: Uroporphyrinogen III => Precorrin 2. 2 S-Adenosyl-L-methionine + Uroporphyrinogen III <=> 2 S-Adenosyl-L-homocysteine + Precorrin 2 (R03194, EC 2.1.1.107). Catalysed by uroporphyrin-III C-methyltransferase / precorrin-2 dehydrogenase / sirohydrochlorin ferrochelatase: cysG_2 (HUW46_08990); uroporphyrinogen III methyltransferase / synthase: cysG_1.
Step 7: Precorrin 2 => Sirohydrochlorin. Precorrin 2 + NAD+ <=> Sirohydrochlorin + NADH + H+ (R03947, EC 1.3.1.76). Catalysed by uroporphyrin-III C-methyltransferase / precorrin-2 dehydrogenase / sirohydrochlorin ferrochelatase: cysG_2.
Step 8: Sirohydrochlorin => Siroheme. Siroheme + 2 H+ <=> Fe2+ + Sirohydrochlorin (R02864, EC 4.99.1.4). Catalysed by uroporphyrin-III C-methyltransferase / precorrin-2 dehydrogenase / sirohydrochlorin ferrochelatase: cysG_2.

## Reaction sequence 3 (genes listed for only part of it)
Step 1: Uroporphyrinogen III => Precorrin 2. Reaction R03194 (cysG_2, cysG_1), as in step 6 of reaction sequence 2.
Step 2: Precorrin 2 => Precorrin 3A. S-Adenosyl-L-methionine + Precorrin 2 <=> S-Adenosyl-L-homocysteine + Precorrin 3A + H+ (R03948, EC 2.1.1.130). Catalysed by precorrin-2 C20-methyltransferase / precorrin-3B C17-methyltransferase: cobIJ (HUW46_01749).
Step 3: Precorrin 3A => Precorrin 3B. Reaction R05217.
Step 4: Precorrin 3B => Precorrin 4. S-Adenosyl-L-methionine + Precorrin 3B <=> S-Adenosyl-L-homocysteine + Precorrin 4 (R05180, EC 2.1.1.131). Catalysed by precorrin-2 C20-methyltransferase / precorrin-3B C17-methyltransferase: cobIJ.
Step 5: Precorrin 4 => Precorrin 5. S-Adenosyl-L-methionine + Precorrin 4 <=> S-Adenosyl-L-homocysteine + Precorrin 5 (R05181, EC 2.1.1.133). Catalysed by precorrin-4/cobalt-precorrin-4 C11-methyltransferase: cobM (HUW46_01745).
Step 6: Precorrin 5 => Precorrin 6X. Precorrin 6X + Acetate + S-Adenosyl-L-homocysteine <=> Precorrin 5 + S-Adenosyl-L-methionine + H2O (R05219, EC 2.1.1.152). Catalysed by precorrin-6A synthase: HUW46_04344.
Step 7: Precorrin 6X => Precorrin 6Y. Precorrin 6Y + NADP+ <=> Precorrin 6X + NADPH + H+ (R05150, EC 1.3.1.54). Catalysed by precorrin-6A/cobalt-precorrin-6A reductase: cobK (HUW46_01747).
Step 8: Precorrin 6Y => Precorrin 8X. 2 S-Adenosyl-L-methionine + Precorrin 6Y <=> 2 S-Adenosyl-L-homocysteine + Precorrin 8X + CO2 (R05149, EC 2.1.1.132). Catalysed by precorrin-6B C5,15-methyltransferase / cobalt-precorrin-6B C5,C15-methyltransferase: cobL (HUW46_01744).
Step 9: Precorrin 8X <=> Hydrogenobyrinate (R05177, EC 5.4.99.61). Catalysed by precorrin-8X/cobalt-precorrin-8 methylmutase: cobH (HUW46_01750).
Step 10: Hydrogenobyrinate => Hydrogenobyrinate a,c diamide. Hydrogenobyrinate + 2 L-Glutamine + 2 ATP + 2 H2O <=> Hydrogenobyrinate a,c diamide + 2 Orthophosphate + 2 L-Glutamate + 2 ADP (R05224, EC 6.3.5.9). Catalysed by cobyrinic acid a,c-diamide synthase: cobB_1 (HUW46_01741).
Step 11: Hydrogenobyrinate a,c diamide => Cob(II)yrinate a,c diamide. Hydrogenobyrinate a,c diamide + Cobalt ion + ATP + H2O <=> Cob(II)yrinate a,c diamide + Orthophosphate + ADP + H+ (R05227, EC 6.6.1.2). Catalysed by cobaltochelatase CobN: cobN (HUW46_01752); cobaltochelatase CobS: cobS_2 (HUW46_08763); cobaltochelatase CobT: cobT_3 (HUW46_08762).

## Reaction sequence 4 (genes listed for only part of it)
Step 1: L-Glutamate => L-Glutamyl-tRNA(Glu). tRNA(Glu) + L-Glutamate + ATP <=> L-Glutamyl-tRNA(Glu) + Diphosphate + AMP (R05578, EC 6.1.1.17). Catalysed by glutamyl-tRNA synthetase: gltX (HUW46_01415).
Step 2: L-Glutamyl-tRNA(Glu) => (S)-4-Amino-5-oxopentanoate. Reaction R04109 (hemA), as in step 1 of reaction sequence 2.
Step 3: (S)-4-Amino-5-oxopentanoate => 5-Aminolevulinate. Reaction R02272 (hemL), as in step 2 of reaction sequence 2.
Step 4: 5-Aminolevulinate => Porphobilinogen. Reaction R00036 (hemB), as in step 3 of reaction sequence 2.
Step 5: Porphobilinogen => Hydroxymethylbilane. Reaction R00084 (hemC), as in step 4 of reaction sequence 2.
Step 6: Hydroxymethylbilane => Uroporphyrinogen III. Reaction R03165 (cysG_1), as in step 5 of reaction sequence 2.
Step 7: Uroporphyrinogen III => Coproporphyrinogen III. Uroporphyrinogen III <=> Coproporphyrinogen III + 4 CO2 (R03197, EC 4.1.1.37). Catalysed by uroporphyrinogen decarboxylase: hemE (HUW46_00261).
Step 8: Coproporphyrinogen III => Protoporphyrinogen IX. Reaction R03220 or R06895.
Step 9: Protoporphyrinogen IX => Protoporphyrin. Reaction R03222 or R09489 or R12605.
Step 10: Protoporphyrin => Heme. Protoporphyrin + Fe2+ <=> Heme + 2 H+ (R00310, EC 4.98.1.1). Catalysed by protoporphyrin/coproporphyrin ferrochelatase: hemH (HUW46_08933).

## Further reactions
  Cobalt-sirohydrochlorin => Cobalt-factor III. Cobalt-sirohydrochlorin + S-Adenosyl-L-methionine <=> Cobalt-factor III + S-Adenosyl-L-homocysteine (R05808, EC 2.1.1.151). Catalysed by precorrin-2 C20-methyltransferase / precorrin-3B C17-methyltransferase: cobIJ.
  Cobalt-precorrin 4 => Cobalt-precorrin 5A. Cobalt-precorrin 4 + S-Adenosyl-L-methionine <=> Cobalt-precorrin 5A + S-Adenosyl-L-homocysteine (R05810, EC 2.1.1.271). Catalysed by precorrin-4/cobalt-precorrin-4 C11-methyltransferase: cobM.
  Cobalt-precorrin 6 => Cobalt-dihydro-precorrin 6. Cobalt-precorrin 6 + NADH + H+ <=> Cobalt-dihydro-precorrin 6 + NAD+ (R05812, EC 1.3.1.106). Catalysed by precorrin-6A/cobalt-precorrin-6A reductase: cobK.
  Cobalt-dihydro-precorrin 6 => Cobalt-precorrin 7. Cobalt-dihydro-precorrin 6 + S-Adenosyl-L-methionine <=> Cobalt-precorrin 7 + S-Adenosyl-L-homocysteine + CO2 (R07774, EC 2.1.1.196). Catalysed by precorrin-6B C5,15-methyltransferase / cobalt-precorrin-6B C5,C15-methyltransferase: cobL.
  Cobalt-precorrin 7 => Cobalt-precorrin 8. Cobalt-precorrin 7 + S-Adenosyl-L-methionine <=> Cobalt-precorrin 8 + S-Adenosyl-L-homocysteine (R07775, EC 2.1.1.289). Catalysed by precorrin-6B C5,15-methyltransferase / cobalt-precorrin-6B C5,C15-methyltransferase: cobL.
  Cobalt-precorrin 8 <=> Cobyrinate (R05814, EC 5.4.99.60). Catalysed by precorrin-8X/cobalt-precorrin-8 methylmutase: cobH.
  Cobyrinate => Cob(II)yrinate a,c diamide. Cobyrinate + 2 L-Glutamine + 2 ATP + 2 H2O <=> Cob(II)yrinate a,c diamide + 2 L-Glutamate + 2 ADP + 2 Orthophosphate (R05815, EC 6.3.5.11). Catalysed by cobyrinic acid a,c-diamide synthase: cobB_1.
  Coproporphyrin III => Fe-coproporphyrin III. Fe-coproporphyrin III + 2 H+ <=> Coproporphyrin III + Fe2+ (R11329, EC 4.99.1.9). Catalysed by protoporphyrin/coproporphyrin ferrochelatase: hemH.
  Cob(I)yrinate a,c diamide => Adenosyl cobyrinate a,c diamide. Cob(I)yrinate a,c diamide + ATP <=> Adenosyl cobyrinate a,c diamide + Triphosphate (R05220, EC 2.5.1.17). Catalysed by cob(I)alamin adenosyltransferase: btuR.
  Uroporphyrinogen I => Coproporphyrinogen I. Uroporphyrinogen I <=> Coproporphyrinogen I + 4 CO2 (R04972, EC 4.1.1.37). Catalysed by uroporphyrinogen decarboxylase: hemE.
  Fe2+ => Fe3+. Oxygen + 4 Fe2+ + 4 H+ <=> 4 Fe3+ + 2 H2O (R00078, EC 1.16.3.1). Catalysed by bacterioferritin B: bfrB (HUW46_03698).
  Heme => Heme O. Heme + H2O + trans,trans-Farnesyl diphosphate <=> Heme O + Diphosphate (R07411, EC 2.5.1.141). Catalysed by heme o synthase: ctaB (HUW46_07851).
  Heme O => Heme A. Heme O + H2O + 2 Acceptor <=> Heme A + 2 Reduced acceptor (R07412, EC 1.17.99.9). Catalysed by heme a synthase: ctaA (HUW46_07865).
  Heme => Biliverdin + Fe2+. Heme + 6 Reduced ferredoxin + 3 Oxygen + 6 H+ <=> Biliverdin + Fe2+ + CO + 6 Oxidized ferredoxin + 3 H2O (R11579, EC 1.14.15.20). Catalysed by heme oxygenase (biliverdin-producing, ferredoxin): pbsA1 (HUW46_05128).
  Cob(I)alamin => Cobamide coenzyme. ATP + Cob(I)alamin <=> Triphosphate + Cobamide coenzyme (R01492, EC 2.5.1.17). Catalysed by cob(I)alamin adenosyltransferase: btuR.
  Cobinamide => Adenosyl cobinamide. ATP + Cobinamide <=> Triphosphate + Adenosyl cobinamide (R07268, EC 2.5.1.17). Catalysed by cob(I)alamin adenosyltransferase: btuR.

The pathway described above: Porphyrin metabolism - Amycolatopsis sp. CA-230715
KEGG pathway amyz00860
Class: Metabolism > Metabolism of cofactors and vitamins

## Modules complete in this genome
  Cobalamin biosynthesis, cobyrinate a,c-diamide => cobalamin (M00122)
  Siroheme biosynthesis, glutamyl-tRNA => siroheme (M00846)
